Lipoic acid metabolism - Chlamydia psittaci 01DC11
KEGG pathway chs00785
Organism: Chlamydia psittaci 01DC11 (Prokaryotes > Bacteria > Chlamydiota > Chlamydia)
Genes are placed on KEGG's reference pathway by orthology. The organism may not use every step.
Class: Metabolism > Metabolism of cofactors and vitamins

[Pyruvate oxidation, pyruvate => acetyl-CoA (module M00307, complete in this genome)]
1) Pyruvate + Thiamin diphosphate => 2-(alpha-Hydroxyethyl)thiamine diphosphate. Pyruvate + Thiamin diphosphate <=> 2-(alpha-Hydroxyethyl)thiamine diphosphate + CO2 (R00014, EC 1.2.4.1). Catalysed by pyruvate dehydrogenase E1 component subunit alpha: pdhA (CPS0A_0525); pyruvate dehydrogenase E1 component subunit beta: CPS0A_0524.
2) 2-(alpha-Hydroxyethyl)thiamine diphosphate + Enzyme N6-(lipoyl)lysine <=> [Dihydrolipoyllysine-residue acetyltransferase] S-acetyldihydrolipoyllysine + Thiamin diphosphate (R03270, EC 1.2.4.1). Catalysed by pyruvate dehydrogenase E1 component subunit alpha: pdhA; pyruvate dehydrogenase E1 component subunit beta: CPS0A_0524.
3) [Dihydrolipoyllysine-residue acetyltransferase] S-acetyldihydrolipoyllysine => Acetyl-CoA + Enzyme N6-(dihydrolipoyl)lysine. Acetyl-CoA + Enzyme N6-(dihydrolipoyl)lysine <=> CoA + [Dihydrolipoyllysine-residue acetyltransferase] S-acetyldihydrolipoyllysine (R02569, EC 2.3.1.12). Catalysed by pyruvate dehydrogenase E2 component (dihydrolipoyllysine-residue acetyltransferase): CPS0A_0523.
Alternative to steps 1-3: Pyruvate => Acetyl-CoA. Pyruvate + CoA + NAD+ <=> Acetyl-CoA + CO2 + NADH + H+ (R00209, EC 1.2.1.104). Catalysed by pyruvate dehydrogenase E1 component subunit alpha: pdhA; pyruvate dehydrogenase E1 component subunit beta: CPS0A_0524; dihydrolipoyl dehydrogenase: lpdA (CPS0A_1012); pyruvate dehydrogenase E2 component (dihydrolipoyllysine-residue acetyltransferase): CPS0A_0523.
4) Enzyme N6-(dihydrolipoyl)lysine <=> Enzyme N6-(lipoyl)lysine. Enzyme N6-(dihydrolipoyl)lysine + NAD+ <=> Enzyme N6-(lipoyl)lysine + NADH + H+ (R07618, EC 1.8.1.4). Catalysed by dihydrolipoyl dehydrogenase: lpdA.

[Lipoic acid biosynthesis, plants and bacteria, octanoyl-ACP => dihydrolipoyl-E2/H (module M00881, partly present)]
1) Octanoyl-[acp] => [Lipoyl-carrier protein E2]-N6-octanoyl-L-lysine. Reaction R12427. No gene is listed for this step.
2) [Lipoyl-carrier protein E2]-N6-octanoyl-L-lysine => Enzyme N6-(dihydrolipoyl)lysine. [Lipoyl-carrier protein E2]-N6-octanoyl-L-lysine + [Fe-S] cluster scaffold protein carrying a [4Fe-4S]2+ cluster + 2 S-Adenosyl-L-methionine + 2 Reduced [2Fe-2S] ferredoxin + 8 H+ <=> Enzyme N6-(dihydrolipoyl)lysine + [Fe-S] cluster scaffold protein + 2 Hydrogen sulfide + 4 Fe2+ + 2 L-Methionine + 2 5'-Deoxyadenosine + 2 Oxidized [2Fe-2S] ferredoxin (R12423, EC 2.8.1.8). Catalysed by lipoyl synthase: lipA (CPS0A_1013).
3) From the substrate of step 1: Octanoyl-[acp] => [Glycine cleavage system H]-N6-octanoyl-L-lysine. Reaction R12428. No gene is listed for this step.
4) [Glycine cleavage system H]-N6-octanoyl-L-lysine => Dihydrolipoylprotein. [Glycine cleavage system H]-N6-octanoyl-L-lysine + [Fe-S] cluster scaffold protein carrying a [4Fe-4S]2+ cluster + 2 S-Adenosyl-L-methionine + 2 Reduced [2Fe-2S] ferredoxin + 8 H+ <=> Dihydrolipoylprotein + [Fe-S] cluster scaffold protein + 2 Hydrogen sulfide + 4 Fe2+ + 2 L-Methionine + 2 5'-Deoxyadenosine + 2 Oxidized [2Fe-2S] ferredoxin (R12424, EC 2.8.1.8). Catalysed by lipoyl synthase: lipA.

[Further reactions]
Dihydrolipoylprotein <=> Lipoylprotein. Dihydrolipoylprotein + NAD+ <=> Lipoylprotein + NADH + H+ (R03815, EC 1.8.1.4). Catalysed by dihydrolipoyl dehydrogenase: lpdA.
2-Oxoglutarate + Thiamin diphosphate => 3-Carboxy-1-hydroxypropyl-ThPP. 2-Oxoglutarate + Thiamin diphosphate <=> 3-Carboxy-1-hydroxypropyl-ThPP + CO2 (R00621, EC 1.2.4.2). Catalysed by 2-oxoglutarate dehydrogenase E1 component: sucA (CPS0A_0462).
3-Carboxy-1-hydroxypropyl-ThPP + Enzyme N6-(lipoyl)lysine <=> [Dihydrolipoyllysine-residue succinyltransferase] S-succinyldihydrolipoyllysine + Thiamin diphosphate (R03316, EC 1.2.4.2). Catalysed by 2-oxoglutarate dehydrogenase E1 component: sucA.
Links Thiamin diphosphate + 3-Methyl-2-oxobutanoic acid and 2-Methyl-1-hydroxypropyl-ThPP. 3-Methyl-2-oxobutanoic acid + Thiamin diphosphate <=> 2-Methyl-1-hydroxypropyl-ThPP + CO2 (R07599, EC 1.2.4.4). Catalysed by 2-oxoisovalerate dehydrogenase E1 component: CPS0A_0363.
Links 2-Methyl-1-hydroxypropyl-ThPP + Enzyme N6-(lipoyl)lysine and Thiamin diphosphate + [Dihydrolipoyllysine-residue (2-methylpropanoyl)transferase] S-(2-methylpropanoyl)dihydrolipoyllysine. 2-Methyl-1-hydroxypropyl-ThPP + Enzyme N6-(lipoyl)lysine <=> [Dihydrolipoyllysine-residue (2-methylpropanoyl)transferase] S-(2-methylpropanoyl)dihydrolipoyllysine + Thiamin diphosphate (R07600, EC 1.2.4.4). Catalysed by 2-oxoisovalerate dehydrogenase E1 component: CPS0A_0363.
Links Thiamin diphosphate + 4-Methyl-2-oxopentanoate and 3-Methyl-1-hydroxybutyl-ThPP. 4-Methyl-2-oxopentanoate + Thiamin diphosphate <=> 3-Methyl-1-hydroxybutyl-ThPP + CO2 (R07601, EC 1.2.4.4). Catalysed by 2-oxoisovalerate dehydrogenase E1 component: CPS0A_0363.
Links 3-Methyl-1-hydroxybutyl-ThPP + Enzyme N6-(lipoyl)lysine and Thiamin diphosphate + [Dihydrolipoyllysine-residue (2-methylpropanoyl)transferase] S-(3-methylbutanoyl)dihydrolipoyllysine. 3-Methyl-1-hydroxybutyl-ThPP + Enzyme N6-(lipoyl)lysine <=> [Dihydrolipoyllysine-residue (2-methylpropanoyl)transferase] S-(3-methylbutanoyl)dihydrolipoyllysine + Thiamin diphosphate (R07602, EC 1.2.4.4). Catalysed by 2-oxoisovalerate dehydrogenase E1 component: CPS0A_0363.
Links Thiamin diphosphate + (S)-3-Methyl-2-oxopentanoic acid and 2-Methyl-1-hydroxybutyl-ThPP. (S)-3-Methyl-2-oxopentanoic acid + Thiamin diphosphate <=> 2-Methyl-1-hydroxybutyl-ThPP + CO2 (R07603, EC 1.2.4.4). Catalysed by 2-oxoisovalerate dehydrogenase E1 component: CPS0A_0363.
Links 2-Methyl-1-hydroxybutyl-ThPP + Enzyme N6-(lipoyl)lysine and Thiamin diphosphate + [Dihydrolipoyllysine-residue (2-methylpropanoyl)transferase] S-(2-methylbutanoyl)dihydrolipoyllysine. 2-Methyl-1-hydroxybutyl-ThPP + Enzyme N6-(lipoyl)lysine <=> [Dihydrolipoyllysine-residue (2-methylpropanoyl)transferase] S-(2-methylbutanoyl)dihydrolipoyllysine + Thiamin diphosphate (R07604, EC 1.2.4.4). Catalysed by 2-oxoisovalerate dehydrogenase E1 component: CPS0A_0363.
[Dihydrolipoyllysine-residue succinyltransferase] S-glutaryldihydrolipoyllysine => Enzyme N6-(dihydrolipoyl)lysine + Glutaryl-CoA. Glutaryl-CoA + Enzyme N6-(dihydrolipoyl)lysine <=> CoA + [Dihydrolipoyllysine-residue succinyltransferase] S-glutaryldihydrolipoyllysine (R02571, EC 2.3.1.61). Catalysed by 2-oxoglutarate dehydrogenase E2 component (dihydrolipoamide succinyltransferase): CPS0A_0250, sucB (CPS0A_0463).
[Dihydrolipoyllysine-residue succinyltransferase] S-succinyldihydrolipoyllysine => Succinyl-CoA + Enzyme N6-(dihydrolipoyl)lysine. Succinyl-CoA + Enzyme N6-(dihydrolipoyl)lysine <=> CoA + [Dihydrolipoyllysine-residue succinyltransferase] S-succinyldihydrolipoyllysine (R02570, EC 2.3.1.61). Catalysed by 2-oxoglutarate dehydrogenase E2 component (dihydrolipoamide succinyltransferase): CPS0A_0250, sucB.
(R)-Lipoate => Lipoyl-AMP. ATP + (R)-Lipoate <=> Diphosphate + Lipoyl-AMP (R07770, EC 6.3.1.20). Catalysed by lipoate---protein ligase: CPS0A_0140, CPS0A_0392.
Octanoic acid => [Lipoyl-carrier protein E2]-N6-octanoyl-L-lysine. ATP + Octanoic acid + Lipoyl-carrier protein E2 <=> [Lipoyl-carrier protein E2]-N6-octanoyl-L-lysine + AMP + Diphosphate (R12429, EC 6.3.1.20). Catalysed by lipoate---protein ligase: CPS0A_0140, CPS0A_0392.
(R)-Lipoate => Lipoylprotein. ATP + (R)-Lipoate + Glycine cleavage system H <=> Lipoylprotein + AMP + Diphosphate (R12433, EC 6.3.1.20). Catalysed by lipoate---protein ligase: CPS0A_0140, CPS0A_0392.
Dihydrolipoate => Dihydrolipoyl-AMP. ATP + Dihydrolipoate <=> Dihydrolipoyl-AMP + Diphosphate (R12434). Catalysed by lipoate---protein ligase: CPS0A_0140, CPS0A_0392.
(R)-Lipoate => Enzyme N6-(lipoyl)lysine. ATP + (R)-Lipoate + Lipoyl-carrier protein E2 <=> Enzyme N6-(lipoyl)lysine + AMP + Diphosphate (R12449, EC 6.3.1.20). Catalysed by lipoate---protein ligase: CPS0A_0140, CPS0A_0392.

[Other genes on the map]
CPS0A_0395: glycine cleavage system protein H [K02437]

[Modules complete in this genome]
Pyruvate oxidation, pyruvate => acetyl-CoA (M00307)
